One subsystem of Path2Models BMID000000141628, a genome-scale metabolic model of Corynebacterium diphtheriae (strain HC01): 12 reactions and 11 genes.
The model assigns no subsystems; reactions are grouped by the KEGG pathway of their KEGG reaction, so a group may be only a fragment of its pathway. Arrows are two-way because the pipeline did not curate directions.

- H(+) + ATP + flavin mononucleotide ⇌ diphosphate(3-) + FAD in the intracellular. ATP:FMN adenylyltransferase (EC 2.7.7.2), encoded by CDHC01_1415 or MetaCyc_GHQ6_1453_MONOMER.
- 3 H2O + GTP ⇌ 2 H(+) + diphosphate(3-) + formate + 2,5-diamino-4-hydroxy-6-(5-phosphonatoribosylamino)pyrimidine(3-) in the intracellular. GTP 7,8-8,9-dihydrolase (diphosphate-forming) (EC 3.5.4.25), encoded by CDHC01_1245 or MetaCyc_GHQ6_1279_MONOMER.
- H(+) + H2O + 2,5-diamino-4-hydroxy-6-(5-phosphonatoribosylamino)pyrimidine(3-) ⇌ NH4(+) + 5-amino-6-(5-phospho-D-ribosylamino)uracil in the intracellular. 2,5-Diamino-6-hydroxy-4-(5-phosphoribosylamino)-pyrimidine 2-aminohydrolase (EC 3.5.4.26), encoded by CDHC01_1247 or MetaCyc_GHQ6_1281_MONOMER.
- H(+) + 5-amino-6-(5-phospho-D-ribosylamino)uracil + NADPH ⇌ 5-amino-6-(5-phospho-D-ribitylamino)uracil + NADP(+) in the intracellular. 5-amino-6-(5-phosphoribitylamino)uracil:NADP+ 1'-oxidoreductase (EC 1.1.1.193), encoded by CDHC01_1247 or MetaCyc_GHQ6_1281_MONOMER.
- 5-amino-6-(D-ribitylamino)uracil + phosphate ⇌ 5-amino-6-(5-phospho-D-ribitylamino)uracil + H2O in the intracellular. R07280 (EC 3.1.3.-), no gene assigned.
- 2 H(+) + flavin mononucleotide + NADPH ⇌ FMNH2 + NADP(+) in the intracellular. FMNH2:NADP+ oxidoreductase (EC 1.5.1.-, 1.5.1.29, 1.5.1.38, 1.5.1.39), encoded by CDHC01_1382.
- 2 H(+) + NADH(2-) + flavin mononucleotide ⇌ FMNH2 + NAD(+) in the intracellular. FMNH2:NAD+ oxidoreductase (EC 1.5.1.-, 1.5.1.29, 1.5.1.39, 1.5.1.41, 1.5.1.42), encoded by CDHC01_1382.
- H(+) + 1-deoxy-L-glycero-tetrulose 4-phosphate + formate ⇌ D-ribulose 5-phosphate(2-) in the intracellular. D-ribulose 5-phosphate formate-lyase (L-3,4-dihydroxybutan-2-one 4-phosphate-forming) (EC 4.1.99.12), encoded by CDHC01_1245 or MetaCyc_GHQ6_1279_MONOMER.
- H(+) + flavin mononucleotide + ADP ⇌ riboflavin + ATP in the intracellular. ATP:riboflavin 5'-phosphotransferase (EC 2.7.1.26), encoded by CDHC01_1415 or MetaCyc_GHQ6_1453_MONOMER.
- H(+) + riboflavin + 5-amino-6-(D-ribitylamino)uracil ⇌ H(+) + 2 6,7-dimethyl-8-(1-D-ribityl)lumazine in the intracellular. 6,7-Dimethyl-8-(1-D-ribityl)lumazine:6,7-dimethyl-8-(1-D-ribityl)lumazine 2,3-butanediyltransferase (EC 2.5.1.9), encoded by CDHC01_1246 or MetaCyc_GHQ6_1280_MONOMER.
- H(+) + 6,7-dimethyl-8-(1-D-ribityl)lumazine + 2 H2O + phosphate ⇌ H(+) + 1-deoxy-L-glycero-tetrulose 4-phosphate + 5-amino-6-(D-ribitylamino)uracil in the intracellular. 5-amino-6-(D-ribitylamino)uracil butanedionetransferase (EC 2.5.1.78, 2.5.1.9), encoded by CDHC01_1244 or MetaCyc_GHQ6_1278_MONOMER.
- H(+) + CDP + flavin mononucleotide ⇌ riboflavin + CTP(3-) in the intracellular. CTP:riboflavin 5'-phosphotransferase (EC 2.7.1.161), encoded by CDHC01_1415.

Genes: CDHC01_1245, MetaCyc_GHQ6_1279_MONOMER, CDHC01_1415, MetaCyc_GHQ6_1453_MONOMER, CDHC01_1247, MetaCyc_GHQ6_1281_MONOMER, CDHC01_1244, MetaCyc_GHQ6_1278_MONOMER, CDHC01_1246, MetaCyc_GHQ6_1280_MONOMER, CDHC01_1382

Subsystem: Riboflavin metabolism